iYL1228 strain model KP12778: tRNA charging
Organism: Klebsiella pneumoniae strain KP12778
21 reactions and 22 genes.

1. Arginyl-tRNA synthetase, EC 6.1.1.19
   L-Arginine + ATP C10H12N5O13P3 + TRNA(Arg) → AMP C10H12N5O7P + L-Arginyl-tRNA(Arg) + Diphosphate  (cytosol)
   Genes: argS [KPN_02388]

2. Asparaginyl-tRNA synthetase, EC 6.1.1.22
   L-Asparagine + ATP C10H12N5O13P3 + TRNA Asn C10H17O10PR2 → AMP C10H12N5O7P + L-Asparaginyl-tRNA(Asn) + Diphosphate  (cytosol)
   Genes: asnS [KPN_00961]

3. Aspartyl-tRNA synthetase, EC 6.1.1.12, 6.1.1.23
   L-Aspartate + ATP C10H12N5O13P3 + TRNA(Asp) → AMP C10H12N5O7P + L-Aspartyl-tRNA(Asp) + Diphosphate  (cytosol)
   Genes: aspS [KPN_02380]

4. Cysteinyl-tRNA synthetase, EC 6.1.1.15, 6.1.1.16
   ATP C10H12N5O13P3 + L-Cysteine + TRNA(Cys) → AMP C10H12N5O7P + L-Cysteinyl-tRNA(Cys) + Diphosphate  (cytosol)
   Genes: cysS [KPN_00482]

5. Glutaminyl-tRNA synthetase, EC 6.1.1.18
   ATP C10H12N5O13P3 + L-Glutamine + TRNA(Gln) → AMP C10H12N5O7P + L-Glutaminyl-tRNA(Gln) + Diphosphate  (cytosol)
   Genes: glnS [KPN_00701]

6. Glycyl-tRNA synthetase, EC 6.1.1.14
   ATP C10H12N5O13P3 + Glycine + TRNA(Gly) → AMP C10H12N5O7P + Glycyl-tRNA(Gly) + Diphosphate  (cytosol)
   Genes: glyS [KPN_03922] and glyQ [KPN_03923]

7. Histidyl-tRNA synthetase, EC 6.1.1.21
   ATP C10H12N5O13P3 + L-Histidine + TRNA(His) → AMP C10H12N5O7P + L-Histidyl-tRNA(His) + Diphosphate  (cytosol)
   Genes: hisS [KPN_02844]

8. Isoleucyl-tRNA synthetase, EC 6.1.1.5
   ATP C10H12N5O13P3 + L-Isoleucine + TRNA(Ile) → AMP C10H12N5O7P + L-Isoleucyl-tRNA(Ile) + Diphosphate  (cytosol)
   Genes: ileS [KPN_00021]

9. Leucyl-tRNA synthetase, EC 6.1.1.4
   ATP C10H12N5O13P3 + L-Leucine + TRNA(Leu) → AMP C10H12N5O7P + L-Leucyl-tRNA(Leu) + Diphosphate  (cytosol)
   Genes: leuS [KPN_00674]

10. Lysyl-tRNA synthetase, EC 6.1.1.6
   ATP C10H12N5O13P3 + L-Lysine + TRNA(Lys) → AMP C10H12N5O7P + L-Lysine-tRNA (Lys) + Diphosphate  (cytosol)
   Genes: lysS [KPN_00502] or lysS [KPN_03318]

11. Methionyl-tRNA synthetase, EC 6.1.1.10
   ATP C10H12N5O13P3 + L-Methionine + TRNA(Met) → AMP C10H12N5O7P + L-Methionyl-tRNA (Met) + Diphosphate  (cytosol)
   Genes: metG [KPN_02560]

12. Methionyl-tRNA formyltransferase, EC 2.1.2.9
   10-Formyltetrahydrofolate + L-Methionyl-tRNA (Met) → N-Formylmethionyl-tRNA + H+ + 5,6,7,8-Tetrahydrofolate  (cytosol)
   Genes: fmt [KPN_03688]

13. Phenylalanyl-tRNA synthetase, EC 6.1.1.20
   ATP C10H12N5O13P3 + L-Phenylalanine + TRNA(Phe) → AMP C10H12N5O7P + L-Phenylalanyl-tRNA(Phe) + Diphosphate  (cytosol)
   Genes: pheT [KPN_02175] and pheS [KPN_02176]

14. Prolyl-tRNA synthetase, EC 6.1.1.15
   ATP C10H12N5O13P3 + L-Proline + TRNA(Pro) → AMP C10H12N5O7P + Diphosphate + L-Prolyl-tRNA(Pro)  (cytosol)
   Genes: proS [KPN_00208]

15. Seryl-tRNA synthetase, EC 6.1.1.11
   ATP C10H12N5O13P3 + L-Serine + TRNA(Ser) → AMP C10H12N5O7P + Diphosphate + L-Seryl-tRNA(Ser)  (cytosol)
   Genes: serS [KPN_00925]

16. Seryl-tRNA synthetase (selenocystein), EC 6.1.1.11
   ATP C10H12N5O13P3 + L-Serine + TRNA(SeCys) → AMP C10H12N5O7P + Diphosphate + L-Seryl-tRNA(Sec)  (cytosol)
   Genes: serS [KPN_00925]

17. Selenocysteine synthase, EC 2.9.1.1
   Selenophosphate + L-Seryl-tRNA(Sec) → H+ + Phosphate + L-Selenocysteinyl-tRNA(Sec)  (cytosol)
   Genes: selA [KPN_03939]

18. Threonyl-tRNA synthetase, EC 6.1.1.3
   ATP C10H12N5O13P3 + L-Threonine + TRNA(Thr) → AMP C10H12N5O7P + Diphosphate + L-Threonyl-tRNA(Thr)  (cytosol)
   Genes: thrS [KPN_02180]

19. Tryptophanyl-tRNA synthetase, EC 6.1.1.2
   ATP C10H12N5O13P3 + TRNA(Trp) + L-Tryptophan → AMP C10H12N5O7P + Diphosphate + L-Tryptophanyl-tRNA(Trp)  (cytosol)
   Genes: trpS [KPN_03755]

20. Tyrosyl-tRNA synthetase, EC 6.1.1.1
   ATP C10H12N5O13P3 + TRNA(Tyr) + L-Tyrosine → AMP C10H12N5O7P + Diphosphate + L-Tyrosyl-tRNA(Tyr)  (cytosol)
   Genes: tyrS [KPN_01975]

21. Valyl-tRNA synthetase, EC 6.1.1.9
   ATP C10H12N5O13P3 + TRNA(Val) + L-Valine → AMP C10H12N5O7P + Diphosphate + L-Valyl-tRNA(Val)  (cytosol)
   Genes: valS [KPN_04663]